AGORA2 Streptococcus agalactiae GB00561: Beta-alanine metabolism
Organism: Streptococcus agalactiae GB00561
7 reactions and 11 genes.

reaction | equation | compartment | EC | gene rule | PMID
ABUTD: Aminobutyraldehyde Dehydrogenase | 4-Aminobutanal + H2O + NAD+ → 4-Aminobutanoate + 2 H+ + NADH | cytosol | 1.2.1.-, 1.2.1.19, 1.2.1.3 | WP_000323650.1 or (WP_000542446.1 or SAG0330_RS116615) | -
ABUTR: 4-Aminobutyraldehyde:nad[c]+ oxidoreductase | 4-Aminobutanal + H2O + NADP+ ⇌ 4-Aminobutanoate + 2 H+ + NADPH | cytosol | 1.2.1.3 | WP_000323650.1 | -
BACOAAL: beta-Alanyl-CoA cmmonia-lyase | beta-Alanyl-CoA ⇌ H+ + Ammonium + acryloyl-CoA(4-) | cytosol | - | SAG0330_RS114210 or WP_000164582.1 | -
BAMHH: beta-Alanyl-N(pai)-methyl-L-histidine hydrolase | Anserine + H2O ⇌ 3-Methylhistidine + beta-alanine | cytosol | - | SAG0330_RS114785 | -
CEBALAOR: N-(D-1-carboxyethyl)-beta-alanine:NAD+ oxidoreductase(beta-alanine-forming) | beta-Alanopine + H2O + NAD+ ⇌ beta-alanine + H+ + NADH + Pyruvate | cytosol | - | SAG0330_RS112200 or QOR44_RS06445 or WP_000358398.1 | -
NABALAAH: N-Acetyl-beta-alanine amidohydrolase | H2O + N-Acetyl-beta-alanine ⇌ Acetate + beta-alanine | cytosol | - | SAG0330_RS121830 or nagA | -
BAMPPALDOX: Beta-Aminopropion Aldehyde:NAD+ Oxidoreductase | beta-Aminopropion aldehyde + H2O + NAD+ → beta-alanine + 2 H+ + NADH | cytosol | - | WP_000323650.1 | -

Genes: WP_000323650.1, WP_000542446.1, SAG0330_RS116615, SAG0330_RS114210, WP_000164582.1, SAG0330_RS114785, SAG0330_RS112200, QOR44_RS06445, WP_000358398.1, SAG0330_RS121830, nagA